# Cardiolipin Biosynthesis CL(14:0/a-15:0/i-17:0/21:0) (PW204336)

Organism: Homo sapiens
Category: Metabolic

## Summary
Cardiolipin (CL) is an important component of the inner mitochondrial membrane where it constitutes about 20% of the total lipid composition. It is essential for the optimal function of numerous enzymes that are involved in mitochondrial energy metabolism (Wikipedia). Cardiolipin biosynthesis occurs mainly in the mitochondria, but there also exists an alternative synthesis route for CDP-diacylglycerol that takes place in the endoplasmic reticulum. This second route may supplement this pathway. All membrane-localized enzymes are coloured dark green in the image. First, dihydroxyacetone phosphate (or glycerone phosphate) from glycolysis is used by the cytosolic enzyme glycerol-3-phosphate dehydrogenase [NAD(+)] to synthesize sn-glycerol 3-phosphate. Second, the mitochondrial outer membrane enzyme glycerol-3-phosphate acyltransferase esterifies an acyl-group to the sn-1 position of sn-glycerol 3-phosphate to form 1-acyl-sn-glycerol 3-phosphate (lysophosphatidic acid or LPA). Third, the enzyme 1-acyl-sn-glycerol-3-phosphate acyltransferase converts LPA into phosphatidic acid (PA or 1,2-diacyl-sn-glycerol 3-phosphate) by esterifying an acyl-group to the sn-2 position of the glycerol backbone. PA is then transferred to the inner mitochondrial membrane to continue cardiolipin synthesis. Fourth, magnesium-dependent phosphatidate cytidylyltransferase catalyzes the conversion of PA into CDP-diacylglycerol. Fifth, CDP-diacylglycerol--glycerol-3-phosphate 3-phosphatidyltransferase synthesizes phosphatidylglycerophosphate (PGP). Sixth, phosphatidylglycerophosphatase and protein-tyrosine phosphatase dephosphorylates PGP to form phosphatidylglycerol (PG). Last, cardiolipin synthase catalyzes the synthesis of cardiolipin by transferring a phosphatidyl group from a second CDP-diacylglycerol to PG. It requires a divalent metal cation cofactor.

## References
PMID 16678169, PMID 21173190, PMID 22409430, PMID 18238778, PMID 16460752